CfelisWinnie (maureencarey/paradigm): One carbon pool by folate
Organism: an organism or community that the file does not name
3 reactions and 1 gene.
The model file names no subsystems; reactions are grouped by the subsystem or pathway that their identifiers have in BiGG, VMH, KEGG or MetaCyc, so a group may be only a fragment of its pathway.

1. Folate reductase, EC 1.5.1.3
   Folate + H+ + NADPH -> 7,8-Dihydrofolate + NADP+  (cytosol)
   Genes: CF000844.mRNA-p1 [CF000844_._mRNA-p1]

2. Dihydrofolate reductase (NAD+), EC 1.5.1.3
   7,8-Dihydrofolate + H+ + NADH -> NAD+ + 5,6,7,8-Tetrahydrofolate  (cytosol)
   Genes: CF000844.mRNA-p1 [CF000844_._mRNA-p1]

3. Glycine cleavage complex, EC 2.1.2.10
   S Aminomethyldihydrolipoylprotein + 5,6,7,8-Tetrahydrofolate -> Dihydrolipolprotein + 5,10-Methylenetetrahydrofolate + Ammonium  (cytosol)